Path2Models BMID000000141099: Butirosin and neomycin biosynthesis
Organism: Geobacillus sp. (strain WCH70)
3 reactions and 4 genes.
The model assigns no subsystems; reactions are grouped by the KEGG pathway of their KEGG reaction, so a group may be only a fragment of its pathway. Arrows are two-way because the pipeline did not curate directions.

1. ATP:D-glucose 6-phosphotransferase, EC 2.7.1.1, 2.7.1.2
   H(+) + beta-D-glucose 6-phosphate(2-) + ADP <=> ATP + D-glucopyranose  (intracellular)
   Genes: GWCH70_2378

2. FMNH2:NADP+ oxidoreductase, EC 1.5.1.-, 1.5.1.29, 1.5.1.38, 1.5.1.39
   2 H(+) + flavin mononucleotide + NADPH <=> FMNH2 + NADP(+)  (intracellular)
   Genes: GWCH70_2620 or MetaCyc_GH2C_618_MONOMER or MetaCyc_GH2C_2716_MONOMER

3. FMNH2:NAD+ oxidoreductase, EC 1.5.1.-, 1.5.1.29, 1.5.1.39, 1.5.1.41, 1.5.1.42
   2 H(+) + NADH(2-) + flavin mononucleotide <=> FMNH2 + NAD(+)  (intracellular)
   Genes: GWCH70_2620